reconC (resendislab/Modeling_Heterogeneity_Cancer_Metabolism_MICOM): Transport, mitochondrial
Organism: Homo sapiens
72 reactions and 11 genes.

reaction | equation | compartment | EC | gene rule | PMID
Aminoacetone transport (mitochondrial) | ammonioacetone [mitochondrion] -> ammonioacetone [cytoplasm] | several | - | - | -
acetate mitochondrial transport via proton symport | H+ [cytoplasm] + acetate [cytoplasm] <-> H+ [mitochondrion] + acetate [mitochondrion] | several | - | - | 10198029, 15755952
choline transport via diffusion (cytosol to mitochondria) | choline [cytoplasm] <-> choline [mitochondrion] | several | - | - | 10984
cholesterol intracellular transport | cholesterol [lysosome] <-> cholesterol [mitochondrion] | several | - | STARD3 [HGNC:17579] | 12770731, 12070139, 12370263
CO2 transport (diffusion), mitochondrial | CO2 [cytoplasm] <-> CO2 [mitochondrion] | several | - | - | 3081508
CoA transporter | coenzyme A(4-) [cytoplasm] <-> coenzyme A(4-) [mitochondrion] | several | - | SLC25A16 [HGNC:10986] | 14598172
dihydrofolate reversible mitochondrial transport | dihydrofolate(2-) [cytoplasm] <-> dihydrofolate(2-) [mitochondrion] | several | - | - | 11375437
dUDP transport via ATP antiport | ATP(4-) [mitochondrion] + dUDP(3-) [cytoplasm] -> ATP(4-) [cytoplasm] + dUDP(3-) [mitochondrion] | several | - | SLC25A19 [HGNC:14409] | 11226231
phosphatidylserine flippase | H2O [cytoplasm] + ATP(4-) [cytoplasm] + phosphatidyl-L-serine(1-) [cytoplasm] -> ADP(3-) [cytoplasm] + H+ [cytoplasm] + phosphate [cytoplasm] + phosphatidyl-L-serine(1-) [mitochondrion] | several | - | ATP8A1 [HGNC:13531] or ATP10A [HGNC:13542] | 10856717, 10198212, 11353404
ADP/ATP transporter, mitochondrial | ADP(3-) [cytoplasm] + ATP(4-) [mitochondrion] -> ATP(4-) [cytoplasm] + ADP(3-) [mitochondrion] | several | 2.7.4.6 | SLC25A4 [HGNC:10990] or SLC25A5 [HGNC:10991] or SLC25A6 [HGNC:10992] | 14598172
dUTP transport via dTDP antiport | dTDP(3-) [mitochondrion] + dUTP [cytoplasm] -> dTDP(3-) [cytoplasm] + dUTP [mitochondrion] | several | - | SLC25A19 [HGNC:14409] | 11226231
fumarate transport, mitochondrial | phosphate [mitochondrion] + fumarate(2-) [cytoplasm] <-> phosphate [cytoplasm] + fumarate(2-) [mitochondrion] | several | - | SLC25A10 [HGNC:10980] | 14598172, 3587497
Mitochondrial Carrier (MC) TCDB:2.A.29.2.2 | fumarate(2-) [cytoplasm] + succinate(2-) [mitochondrion] <-> succinate(2-) [cytoplasm] + fumarate(2-) [mitochondrion] | several | - | - | 10585886, 14598172, 17173541, 18406340, 4424886, 4441366, 5099217, 8329439
Mitochondrial Carrier (MC) TCDB:2.A.29.2.2 | fumarate(2-) [cytoplasm] + (S)-malate(2-) [mitochondrion] <-> (S)-malate(2-) [cytoplasm] + fumarate(2-) [mitochondrion] | several | - | - | 10585886, 14598172, 17173541, 18406340, 4424886, 4441366, 5099217, 8329439
malate transport, mitochondrial | phosphate [mitochondrion] + (S)-malate(2-) [cytoplasm] <-> phosphate [cytoplasm] + (S)-malate(2-) [mitochondrion] | several | - | SLC25A10 [HGNC:10980] | 14598172
succinate transport, mitochondrial | phosphate [mitochondrion] + succinate(2-) [cytoplasm] <-> phosphate [cytoplasm] + succinate(2-) [mitochondrion] | several | - | SLC25A10 [HGNC:10980] | 14598172
Mitochondrial Carrier (MC) TCDB:2.A.29.2.2 | 2-oxoglutarate(2-) [cytoplasm] + succinate(2-) [mitochondrion] <-> 2-oxoglutarate(2-) [mitochondrion] + succinate(2-) [cytoplasm] | several | - | - | 10585886, 14598172, 17173541, 18406340, 4424886, 4441366, 5099217, 8329439
glyoxylate transport, mitochondrial | glyoxylate [cytoplasm] <-> glyoxylate [mitochondrion] | several | - | - | 15240345
Glycine betaine transport via diffusion (mitochondria to cytosol) | glycine betaine [mitochondrion] <-> glycine betaine [cytoplasm] | several | - | - | 8443213
glycine passive transport to mitochondria | glycine [cytoplasm] <-> glycine [mitochondrion] | several | - | - | 7388024
hydrogen peroxide mitochondrial transport | hydrogen peroxide [cytoplasm] -> hydrogen peroxide [mitochondrion] | several | - | - | 2989289
Hydroxymethylglutaryl-CoA reversible mitochondrial transport | (3S)-3-hydroxy-3-methylglutaryl-CoA [cytoplasm] <-> (3S)-3-hydroxy-3-methylglutaryl-CoA [mitochondrion] | several | - | - | 14713247
leucine mitochondrial transport | L-leucine [cytoplasm] <-> L-leucine [mitochondrion] | several | - | - | 11004451
O2 transport (diffusion) | dioxygen [cytoplasm] <-> dioxygen [mitochondrion] | several | - | - | 2551143
phosphatidylethanolamine scramblase | phosphatidylethanolamine [cytoplasm] <-> phosphatidylethanolamine [mitochondrion] | several | - | - | -
phosphate transporter, mitochondrial | H+ [cytoplasm] + phosphate [cytoplasm] -> H+ [mitochondrion] + phosphate [mitochondrion] | several | - | SLC25A3 [HGNC:10989] | 14598172
Propionate transport, diffusion | propionate [cytoplasm] -> propionate [mitochondrion] | several | - | - | 8135845
L-proline transport, mitochondrial | L-proline [cytoplasm] <-> L-proline [mitochondrion] | several | - | - | -
Facilitated diffusion | L-glutamate(1-) [mitochondrion] + L-proline [cytoplasm] <-> L-glutamate(1-) [cytoplasm] + L-proline [mitochondrion] | several | - | - | 11004451, 8898903
5,6,7,8-Tetrahydrofolate transport, diffusion, mitochondrial | (6S)-5,6,7,8-tetrahydrofolate(2-) [cytoplasm] <-> (6S)-5,6,7,8-tetrahydrofolate(2-) [mitochondrion] | several | - | - | 11375437
Mitochondrial Carrier (MC) TCDB:2.A.29.21.1 | GTP(4-) [cytoplasm] + GDP(3-) [mitochondrion] <-> GDP(3-) [cytoplasm] + GTP(4-) [mitochondrion] | several | - | SLC25A6 [HGNC:10992] | 11078702
Free diffusion | ammonium [cytoplasm] <-> ammonium [mitochondrion] | several | - | - | 3888072
Postulated transport reaction | thymine [cytoplasm] -> thymine [mitochondrion] | several | - | - | 12006583, 1260500, 12838422, 14747464, 16595656, 168203, 17187757, 17279066, 3728675, 6778226, 7419607, 7479738, 8438778
Free diffusion | Acetone [mitochondrion] <-> Acetone [extracellular space] | several | - | - | 4358819
Free diffusion | hydrogencarbonate [cytoplasm] <-> hydrogencarbonate [mitochondrion] | several | - | - | 911815
Facilitated diffusion | dGMP(2-) [mitochondrion] -> dGMP(2-) [cytoplasm] | several | - | - | 14770309, 14770310
Facilitated diffusion | 5,6-dihydrothymine [mitochondrion] -> 5,6-dihydrothymine [cytoplasm] | several | - | - | 1260500
Facilitated diffusion | (R)-carnitine [cytoplasm] + O-malonylcarnitine [mitochondrion] <-> (R)-carnitine [mitochondrion] + O-malonylcarnitine [cytoplasm] | several | - | - | 14598172, 1735445, 18406340, 1988962, 2351134, 2355017, 6361812, 7892212, 8132483
Facilitated diffusion | dTMP(2-) [cytoplasm] <-> dTMP(2-) [mitochondrion] | several | - | - | 17124168
Postulated transport reaction | propionyl-CoA(4-) [cytoplasm] <-> propionyl-CoA(4-) [mitochondrion] | several | 6.2.1.3 | - | 8584017
Transport reaction | L-alanine [cytoplasm] -> L-alanine [mitochondrion] | several | - | - | 12930836, 16288981, 911815
Active transport | pyruvate [mitochondrion] + acetoacetate [cytoplasm] <-> pyruvate [cytoplasm] + acetoacetate [mitochondrion] | several | 1.3.1.27 | - | -
transport of dATP into mitochondria | dATP(4-) [cytoplasm] -> dATP(4-) [mitochondrion] | several | - | - | 16816105
transport of dCTP into mitochondria | dCTP [cytoplasm] -> dCTP [mitochondrion] | several | - | - | 16816105
transport of dGTP into mitochondria | dGTP [cytoplasm] -> dGTP [mitochondrion] | several | - | - | 16816105
transport of DHAP into cytosol | glycerone phosphate(2-) [mitochondrion] -> glycerone phosphate(2-) [cytoplasm] | several | - | - | -
transport of dTTP into mitochondria | dTTP(4-) [cytoplasm] -> dTTP(4-) [mitochondrion] | several | - | - | 16816105
glycerol-3-phopshate transport, cytoplasm | sn-glycerol 3-phosphate(2-) [mitochondrion] <-> sn-glycerol 3-phosphate(2-) [cytoplasm] | several | - | - | -
diphopshate transporter, mitochondrial | diphosphate(3-) [cytoplasm] <-> diphosphate(3-) [mitochondrion] | several | - | - | -
dCDP transport via dTDP antiport | dCDP(3-) [cytoplasm] + dTDP(3-) [mitochondrion] -> dCDP(3-) [mitochondrion] + dTDP(3-) [cytoplasm] | several | - | - | 11226231
dUTP transport via dCDP antiport | dCDP(3-) [mitochondrion] + dUTP [cytoplasm] -> dCDP(3-) [cytoplasm] + dUTP [mitochondrion] | several | - | SLC25A19 [HGNC:14409] | 11226231
dGDP transport via dTDP antiport | dGDP(2-) [cytoplasm] + dTDP(3-) [mitochondrion] -> dGDP(2-) [mitochondrion] + dTDP(3-) [cytoplasm] | several | - | - | 11226231
dUTP transport via dGDP antiport | dGDP(2-) [mitochondrion] + dUTP [cytoplasm] -> dGDP(2-) [cytoplasm] + dUTP [mitochondrion] | several | - | SLC25A19 [HGNC:14409] | 11226231
Mitochondrial Carrier (MC) TCDB:2.A.29.19.1 | H+ [cytoplasm] + L-histidine [cytoplasm] -> H+ [mitochondrion] + L-histidine [mitochondrion] | several | 4.2.1.1 | SLC25A2 [HGNC:22921] | 10938543, 11493685, 12713833, 12747791, 14640555, 17259996, 17504134, 17826101, 7011879, 7672338
Mitochondrial Carrier (MC) TCDB:2.A.29.19.1 | H+ [cytoplasm] + L-lysinium(1+) [cytoplasm] + L-histidine [mitochondrion] -> H+ [mitochondrion] + L-lysinium(1+) [mitochondrion] + L-histidine [cytoplasm] | several | - | SLC25A2 [HGNC:22921] | 14598172
Mitochondrial Carrier (MC) TCDB:2.A.29.19.1 | H+ [cytoplasm] + L-lysinium(1+) [mitochondrion] + L-histidine [cytoplasm] -> H+ [mitochondrion] + L-lysinium(1+) [cytoplasm] + L-histidine [mitochondrion] | several | - | SLC25A2 [HGNC:22921] | 14598172
Mitochondrial Carrier (MC) TCDB:2.A.29.19.1 | H+ [cytoplasm] + L-argininium(1+) [cytoplasm] + L-histidine [mitochondrion] -> H+ [mitochondrion] + L-argininium(1+) [mitochondrion] + L-histidine [cytoplasm] | several | - | SLC25A2 [HGNC:22921] | 14598172
Mitochondrial Carrier (MC) TCDB:2.A.29.19.1 | H+ [cytoplasm] + L-lysinium(1+) [cytoplasm] + L-argininium(1+) [mitochondrion] -> H+ [mitochondrion] + L-lysinium(1+) [mitochondrion] + L-argininium(1+) [cytoplasm] | several | - | SLC25A2 [HGNC:22921] | 14598172
Mitochondrial Carrier (MC) TCDB:2.A.29.19.1 | H+ [cytoplasm] + L-lysinium(1+) [mitochondrion] + L-argininium(1+) [cytoplasm] -> H+ [mitochondrion] + L-lysinium(1+) [cytoplasm] + L-argininium(1+) [mitochondrion] | several | - | SLC25A2 [HGNC:22921] | 14598172
Mitochondrial Carrier (MC) TCDB:2.A.29.19.1 | H+ [cytoplasm] + ornithine [cytoplasm] + L-argininium(1+) [mitochondrion] -> H+ [mitochondrion] + L-argininium(1+) [cytoplasm] + ornithine [mitochondrion] | several | - | SLC25A2 [HGNC:22921] | 14598172
Mitochondrial Carrier (MC) TCDB:2.A.29.19.1 | H+ [cytoplasm] + L-argininium(1+) [cytoplasm] + ornithine [mitochondrion] -> H+ [mitochondrion] + ornithine [cytoplasm] + L-argininium(1+) [mitochondrion] | several | - | SLC25A2 [HGNC:22921] | 14598172
Mitochondrial Carrier (MC) TCDB:2.A.29.19.1 | H+ [cytoplasm] + L-argininium(1+) [mitochondrion] + L-histidine [cytoplasm] -> H+ [mitochondrion] + L-argininium(1+) [cytoplasm] + L-histidine [mitochondrion] | several | - | SLC25A2 [HGNC:22921] | 14598172
Mitochondrial Carrier (MC) TCDB:2.A.29.19.1 | H+ [cytoplasm] + L-argininium(1+) [cytoplasm] + L-citrulline [mitochondrion] -> H+ [mitochondrion] + L-argininium(1+) [mitochondrion] + L-citrulline [cytoplasm] | several | - | SLC25A2 [HGNC:22921] | 14598172
Mitochondrial Carrier (MC) TCDB:2.A.29.19.1 | H+ [cytoplasm] + L-lysinium(1+) [mitochondrion] + L-citrulline [cytoplasm] -> H+ [mitochondrion] + L-lysinium(1+) [cytoplasm] + L-citrulline [mitochondrion] | several | - | SLC25A2 [HGNC:22921] | 14598172
Mitochondrial Carrier (MC) TCDB:2.A.29.19.1 | H+ [cytoplasm] + L-citrulline [mitochondrion] + L-histidine [cytoplasm] -> H+ [mitochondrion] + L-citrulline [cytoplasm] + L-histidine [mitochondrion] | several | - | SLC25A2 [HGNC:22921] | 14598172
Mitochondrial Carrier (MC) TCDB:2.A.29.19.1 | H+ [cytoplasm] + L-citrulline [cytoplasm] + L-histidine [mitochondrion] -> H+ [mitochondrion] + L-citrulline [mitochondrion] + L-histidine [cytoplasm] | several | - | SLC25A2 [HGNC:22921] | 14598172
Mitochondrial Carrier (MC) TCDB:2.A.29.19.1 | H+ [cytoplasm] + ornithine [mitochondrion] + L-histidine [cytoplasm] -> H+ [mitochondrion] + ornithine [cytoplasm] + L-histidine [mitochondrion] | several | - | SLC25A2 [HGNC:22921] | 14598172
Mitochondrial Carrier (MC) TCDB:2.A.29.19.1 | H+ [cytoplasm] + ornithine [cytoplasm] + L-histidine [mitochondrion] -> H+ [mitochondrion] + ornithine [mitochondrion] + L-histidine [cytoplasm] | several | - | SLC25A2 [HGNC:22921] | 14598172
Mitochondrial Carrier (MC) TCDB:2.A.29.19.1 | H+ [cytoplasm] + L-lysinium(1+) [cytoplasm] + ornithine [mitochondrion] -> H+ [mitochondrion] + ornithine [cytoplasm] + L-lysinium(1+) [mitochondrion] | several | - | SLC25A2 [HGNC:22921] | 14598172
Mitochondrial Carrier (MC) TCDB:2.A.29.19.1 | H+ [cytoplasm] + L-histidine [mitochondrion] -> H+ [mitochondrion] + L-histidine [cytoplasm] | several | - | SLC25A2 [HGNC:22921] | 14598172, 8132483
Transport reaction | H+ [cytoplasm] + L-phenylalanine [cytoplasm] -> H+ [mitochondrion] + L-phenylalanine [mitochondrion] | several | - | - | 17603022, 6240978, 7876265
Transport reaction | H+ [cytoplasm] + L-phenylalanine [mitochondrion] -> H+ [mitochondrion] + L-phenylalanine [cytoplasm] | several | - | - | 17603022, 6240978, 7876265

Genes: SLC25A4, SLC25A5, SLC25A6, STARD3, SLC25A16, SLC25A19, SLC25A10, SLC25A3, ATP8A1, ATP10A, SLC25A2